# Metabolic pathways - Flavivirga abyssicola (part 3 of 7)
KEGG pathway fay01100
Organism: Flavivirga abyssicola (Prokaryotes > Bacteria > Bacteroidota > Flavivirga)
Genes are placed on KEGG's reference pathway by orthology. The organism may not use every step.

[Proline biosynthesis, glutamate => proline (module M00015, complete in this genome)]
4. (S)-1-Pyrroline-5-carboxylate <=> L-Proline. Reaction R01251 (proC), as in step 3 of module M00972.

[Phosphatidylethanolamine (PE) biosynthesis, PA => PS => PE (module M00093, complete in this genome)]
1. Phosphatidate <=> CDP-diacylglycerol. CTP + Phosphatidate <=> Diphosphate + CDP-diacylglycerol (R01799, EC 2.7.7.41). Catalysed by phosphatidate cytidylyltransferase: Q4Q34_11790.
2. CDP-diacylglycerol <=> Phosphatidylserine. CDP-diacylglycerol + L-Serine <=> CMP + Phosphatidylserine (R01800, EC 2.7.8.8). Catalysed by CDP-diacylglycerol---serine O-phosphatidyltransferase: Q4Q34_01010.
3. Phosphatidylserine <=> Phosphatidylethanolamine. Phosphatidylserine <=> Phosphatidylethanolamine + CO2 (R02055, EC 4.1.1.65). Catalysed by phosphatidylserine decarboxylase: Q4Q34_11785.

[Glycogen biosynthesis, glucose-1P => glycogen/starch (module M00854, complete in this genome)]
1. D-Glucose 1-phosphate <=> UDP-glucose. Reaction R00289. No gene is listed for this step.
2. UDP-glucose <=> Amylose. Reaction R00292. No gene is listed for this step.
3. From the substrate of step 1: D-Glucose 1-phosphate <=> ADP-glucose. ATP + D-Glucose 1-phosphate <=> Diphosphate + ADP-glucose (R00948, EC 2.7.7.27). Catalysed by glucose-1-phosphate adenylyltransferase: Q4Q34_07610.
4. ADP-glucose <=> Amylose. ADP-glucose + Amylose <=> ADP + Amylose (R02421, EC 2.4.1.21). Catalysed by starch synthase: Q4Q34_06000, Q4Q34_07615.
5. Amylose <=> Starch (R02110, EC 2.4.1.18). Catalysed by 1,4-alpha-glucan branching enzyme: glgB (Q4Q34_07605).

[GDP-Man biosynthesis, Fru-6P => GDP-Man (module M01000, complete in this genome)]
1. D-Fructose 6-phosphate <=> D-Mannose 6-phosphate. D-Mannose 6-phosphate <=> D-Fructose 6-phosphate (R00772, EC 5.3.1.8). Catalysed by mannose-6-phosphate isomerase: Q4Q34_12770.
2. D-Mannose 6-phosphate <=> D-Mannose 1-phosphate (R01818, EC 5.4.2.8). Catalysed by phosphomannomutase: glmM (Q4Q34_16400).
3. D-Mannose 1-phosphate <=> GDP-mannose. GTP + D-Mannose 1-phosphate <=> Diphosphate + GDP-mannose (R00885, EC 2.7.7.13). Catalysed by mannose-1-phosphate guanylyltransferase: Q4Q34_11175.

[Phosphate acetyltransferase-acetate kinase pathway, acetyl-CoA => acetate (module M00579, complete in this genome)]
1. Acetyl-CoA <=> Acetyl phosphate. Acetyl-CoA + Orthophosphate <=> CoA + Acetyl phosphate (R00230, EC 2.3.1.8). Catalysed by phosphate acetyltransferase: pta (Q4Q34_10230).
2. Acetyl phosphate <=> Acetate. ATP + Acetate <=> ADP + Acetyl phosphate (R00315, EC 2.7.2.1). Catalysed by acetate kinase: Q4Q34_10225.

[CAM (Crassulacean acid metabolism), light (module M00169, complete in this genome)]
1. (S)-Malate <=> Pyruvate + CO2. (S)-Malate + NADP+ <=> Pyruvate + CO2 + NADPH + H+ (R00216, EC 1.1.1.40). Catalysed by malate dehydrogenase (oxaloacetate-decarboxylating)(NADP+): Q4Q34_09670.
2. Pyruvate <=> Phosphoenolpyruvate. ATP + Pyruvate + Orthophosphate <=> AMP + Phosphoenolpyruvate + Diphosphate (R00206, EC 2.7.9.1). Catalysed by pyruvate, orthophosphate dikinase: ppdK (Q4Q34_13090).

[GDP-L-Fuc biosynthesis, GDP-Man => GDP-L-Fuc (module M01016, complete in this genome)]
1. GDP-mannose <=> GDP-4-dehydro-6-deoxy-D-mannose. GDP-mannose <=> GDP-4-dehydro-6-deoxy-D-mannose + H2O (R00888, EC 4.2.1.47). Catalysed by GDPmannose 4,6-dehydratase: gmd (Q4Q34_01165), gmd (Q4Q34_07155).
2. GDP-4-dehydro-6-deoxy-D-mannose <=> GDP-L-fucose. GDP-L-fucose + NADP+ <=> GDP-4-dehydro-6-deoxy-D-mannose + NADPH + H+ (R05692, EC 1.1.1.271). Catalysed by GDP-L-fucose synthase: Q4Q34_01160, Q4Q34_07150.

[Tetrahydrofolate biosynthesis, GTP => THF (module M00126, partly present)]
1. GTP <=> Formamidopyrimidine nucleoside triphosphate. GTP + H2O <=> Formamidopyrimidine nucleoside triphosphate (R00428, EC 3.5.4.16). Catalysed by GTP cyclohydrolase IA: folE (Q4Q34_13585), folE (Q4Q34_19405).
2. Formamidopyrimidine nucleoside triphosphate <=> 2,5-Diaminopyrimidine nucleoside triphosphate. Formamidopyrimidine nucleoside triphosphate + H2O <=> 2,5-Diaminopyrimidine nucleoside triphosphate + Formate (R05046, EC 3.5.4.16). Catalysed by GTP cyclohydrolase IA: folE.
3. 2,5-Diaminopyrimidine nucleoside triphosphate <=> 2,5-Diamino-6-(5'-triphosphoryl-3',4'-trihydroxy-2'-oxopentyl)-amino-4-oxopyrimidine (R05048, EC 3.5.4.16). Catalysed by GTP cyclohydrolase IA: folE.
4. 2,5-Diamino-6-(5'-triphosphoryl-3',4'-trihydroxy-2'-oxopentyl)-amino-4-oxopyrimidine <=> 7,8-Dihydroneopterin 3'-triphosphate. 7,8-Dihydroneopterin 3'-triphosphate + H2O <=> 2,5-Diamino-6-(5'-triphosphoryl-3',4'-trihydroxy-2'-oxopentyl)-amino-4-oxopyrimidine (R04639, EC 3.5.4.16). Catalysed by GTP cyclohydrolase IA: folE.
5. 7,8-Dihydroneopterin 3'-triphosphate <=> Dihydroneopterin phosphate. Reaction R04638. No gene is listed for this step.
6. Dihydroneopterin phosphate <=> 7,8-Dihydroneopterin. Reaction R04621. No gene is listed for this step.
* Alternative to steps 5-6: 7,8-Dihydroneopterin 3'-triphosphate <=> 7,8-Dihydroneopterin. 7,8-Dihydroneopterin 3'-triphosphate + 3 H2O <=> 7,8-Dihydroneopterin + 3 Orthophosphate (R04620, EC 3.1.3.1). Catalysed by alkaline phosphatase: Q4Q34_02830.
7. 7,8-Dihydroneopterin <=> 6-(Hydroxymethyl)-7,8-dihydropterin. 7,8-Dihydroneopterin <=> Glycolaldehyde + 6-(Hydroxymethyl)-7,8-dihydropterin (R03504, EC 4.1.2.25). Catalysed by 7,8-dihydroneopterin aldolase/epimerase/oxygenase: folB (Q4Q34_07340).
8. 6-(Hydroxymethyl)-7,8-dihydropterin <=> 6-Hydroxymethyl-7,8-dihydropterin diphosphate. Reaction R03503. No gene is listed for this step.
9. From the product of step 7: 6-(Hydroxymethyl)-7,8-dihydropterin <=> Dihydropteroate. 6-(Hydroxymethyl)-7,8-dihydropterin + 4-Aminobenzoate <=> Dihydropteroate + H2O (R03066, EC 2.5.1.15). Catalysed by dihydropteroate synthase: folP (Q4Q34_13665).
10. From the product of step 8: 6-Hydroxymethyl-7,8-dihydropterin diphosphate <=> Dihydropteroate. 6-Hydroxymethyl-7,8-dihydropterin diphosphate + 4-Aminobenzoate <=> Diphosphate + Dihydropteroate (R03067, EC 2.5.1.15). Catalysed by dihydropteroate synthase: folP.
11. Dihydropteroate <=> Dihydrofolate. ATP + Dihydropteroate + L-Glutamate <=> ADP + Orthophosphate + Dihydrofolate (R02237, EC 6.3.2.12, 6.3.2.17). Catalysed by dihydrofolate synthase / folylpolyglutamate synthase: Q4Q34_11080.
12. Dihydrofolate <=> Tetrahydrofolate. Tetrahydrofolate + NAD+ <=> Dihydrofolate + NADH + H+ (R00936, EC 1.5.1.3). Catalysed by dihydrofolate reductase: Q4Q34_04375. Alternatively: Tetrahydrofolate + NADP+ <=> Dihydrofolate + NADPH + H+ (R00939, EC 1.5.1.3). Catalysed by dihydrofolate reductase: Q4Q34_04375.

[Pentose phosphate pathway (Pentose phosphate cycle) (module M00004, partly present)]
1. beta-D-Glucose 6-phosphate <=> D-Glucono-1,5-lactone 6-phosphate. Reaction R02736 or R10907. No gene is listed for this step.
2. D-Glucono-1,5-lactone 6-phosphate <=> 6-Phospho-D-gluconate. D-Glucono-1,5-lactone 6-phosphate + H2O <=> 6-Phospho-D-gluconate (R02035, EC 3.1.1.31). Catalysed by 6-phosphogluconolactonase: Q4Q34_05055, Q4Q34_12185.
3. 6-Phospho-D-gluconate <=> D-Ribulose 5-phosphate. 6-Phospho-D-gluconate + NADP+ <=> D-Ribulose 5-phosphate + CO2 + NADPH + H+ (R01528, EC 1.1.1.44). Catalysed by 6-phosphogluconate dehydrogenase: gndA (Q4Q34_18230). Alternatively: 6-Phospho-D-gluconate + NAD+ <=> D-Ribulose 5-phosphate + CO2 + NADH + H+ (R10221, EC 1.1.1.343). Catalysed by 6-phosphogluconate dehydrogenase: gndA.
4. D-Ribulose 5-phosphate <=> D-Xylulose 5-phosphate. Reaction R01529 (rpe), as in step 4 of module M00007.
5. From the product of step 3: D-Ribulose 5-phosphate <=> D-Ribose 5-phosphate. Reaction R01056 (rpiB), as in step 5 of module M00007.
6. D-Ribose 5-phosphate + D-Xylulose 5-phosphate <=> Sedoheptulose 7-phosphate + D-Glyceraldehyde 3-phosphate. Reaction R01641 (Q4Q34_10765), as in step 3 of module M00007.
7. Sedoheptulose 7-phosphate + D-Glyceraldehyde 3-phosphate <=> D-Erythrose 4-phosphate + D-Fructose 6-phosphate. Reaction R08575 (fsa), as in step 2 of module M00007.
8. D-Erythrose 4-phosphate + D-Xylulose 5-phosphate <=> D-Fructose 6-phosphate + D-Glyceraldehyde 3-phosphate. Reaction R01067 (Q4Q34_10765), as in step 1 of module M00007.
9. D-Fructose 6-phosphate <=> alpha-D-Glucose 6-phosphate. alpha-D-Glucose 6-phosphate <=> D-Fructose 6-phosphate (R13199, EC 5.3.1.9). Catalysed by glucose-6-phosphate isomerase: pgi (Q4Q34_05890).
10. alpha-D-Glucose 6-phosphate <=> beta-D-Glucose 6-phosphate (R02739, EC 5.3.1.9). Catalysed by glucose-6-phosphate isomerase: pgi.

[Reductive citrate cycle (Arnon-Buchanan cycle) (module M00173, partly present)]
1. Acetyl-CoA <=> Pyruvate. Reaction R01196 or R10866. No gene is listed for this step.
2. Pyruvate <=> Phosphoenolpyruvate. Reaction R00206 (ppdK), as in step 2 of module M00169.
3. Phosphoenolpyruvate <=> Oxaloacetate. Orthophosphate + Oxaloacetate <=> H2O + Phosphoenolpyruvate + CO2 (R00345, EC 4.1.1.31). Catalysed by phosphoenolpyruvate carboxylase: Q4Q34_08955.
* Alternative to steps 2-3: Pyruvate <=> Oxaloacetate. ATP + Pyruvate + HCO3- <=> ADP + Orthophosphate + Oxaloacetate (R00344, EC 6.4.1.1). Catalysed by pyruvate carboxylase: Q4Q34_10965; pyruvate carboxylase subunit A: Q4Q34_14815.
4. Oxaloacetate <=> (S)-Malate. Reaction R00342 (mdh), as in step 10 of module M00009.
5. (S)-Malate <=> Fumarate. Reaction R01082 (fumC), as in step 9 of module M00009.
6. Fumarate <=> Succinate. Reaction R02164 (Q4Q34_05600, Q4Q34_05590, Q4Q34_05605), as in step 8 of module M00009.
7. Succinate <=> Succinyl-CoA. Reaction R00405 (sucD, sucC), as in step 7 of module M00009.
8. Succinyl-CoA <=> 2-Oxoglutarate. Reaction R01197. No gene is listed for this step.
9. 2-Oxoglutarate <=> Isocitrate. Reaction R00267 (Q4Q34_00075), as in step 3 of module M00009.
10. Isocitrate <=> cis-Aconitate. Reaction R01900 (Q4Q34_00570), as in step 2 of module M00009.
11. cis-Aconitate <=> Citrate. Reaction R01325 (Q4Q34_00570), as in step 2 of module M00009.
12. Citrate <=> (3S)-Citryl-CoA. Reaction R01322. No gene is listed for this step.
13. (3S)-Citryl-CoA <=> Oxaloacetate + Acetyl-CoA. Reaction R00354. No gene is listed for this step.

[KDO2-lipid A biosynthesis, Raetz pathway, LpxL-LpxM type (module M00060, partly present)]
1. UDP-N-acetyl-alpha-D-glucosamine <=> UDP-3-O-(3-hydroxytetradecanoyl)-N-acetylglucosamine. (3R)-3-Hydroxytetradecanoyl-[acyl-carrier protein] + UDP-N-acetyl-alpha-D-glucosamine <=> Acyl-carrier protein + UDP-3-O-(3-hydroxytetradecanoyl)-N-acetylglucosamine (R04567, EC 2.3.1.129). Catalysed by UDP-N-acetylglucosamine acyltransferase: lpxA (Q4Q34_17190).
2. UDP-3-O-(3-hydroxytetradecanoyl)-N-acetylglucosamine <=> UDP-3-O-(3-hydroxytetradecanoyl)-D-glucosamine. UDP-3-O-(3-hydroxytetradecanoyl)-N-acetylglucosamine + H2O <=> UDP-3-O-(3-hydroxytetradecanoyl)-D-glucosamine + Acetate (R04587, EC 3.5.1.108). Catalysed by UDP-3-O-[3-hydroxymyristoyl] N-acetylglucosamine deacetylase / 3-hydroxyacyl-[acyl-carrier-protein] dehydratase: Q4Q34_17195.
3. UDP-3-O-(3-hydroxytetradecanoyl)-D-glucosamine <=> UDP-2,3-bis(3-hydroxytetradecanoyl)glucosamine. UDP-3-O-(3-hydroxytetradecanoyl)-D-glucosamine + (3R)-3-Hydroxytetradecanoyl-[acyl-carrier protein] <=> UDP-2,3-bis(3-hydroxytetradecanoyl)glucosamine + Acyl-carrier protein (R04550, EC 2.3.1.191). Catalysed by UDP-3-O-[3-hydroxymyristoyl] glucosamine N-acyltransferase: lpxD (Q4Q34_00700), Q4Q34_17180, lpxD (Q4Q34_17200).
4. UDP-2,3-bis(3-hydroxytetradecanoyl)glucosamine <=> Lipid X. UDP-2,3-bis(3-hydroxytetradecanoyl)glucosamine + H2O <=> UMP + Lipid X (R04549, EC 3.6.1.54). Catalysed by UDP-2,3-diacylglucosamine hydrolase: Q4Q34_04790.
5. UDP-2,3-bis(3-hydroxytetradecanoyl)glucosamine + Lipid X <=> Lipid A disaccharide. UDP-2,3-bis(3-hydroxytetradecanoyl)glucosamine + Lipid X <=> UDP + Lipid A disaccharide (R04606, EC 2.4.1.182). Catalysed by lipid-A-disaccharide synthase: lpxB (Q4Q34_03095).
6. Lipid A disaccharide <=> 2,3,2'3'-Tetrakis(3-hydroxytetradecanoyl)-D-glucosaminyl-1,6-beta-D-glucosamine 1,4'-bisphosphate. ATP + Lipid A disaccharide <=> ADP + 2,3,2'3'-Tetrakis(3-hydroxytetradecanoyl)-D-glucosaminyl-1,6-beta-D-glucosamine 1,4'-bisphosphate (R04657, EC 2.7.1.130). Catalysed by tetraacyldisaccharide 4'-kinase: lpxK (Q4Q34_02480).
7. 2,3,2'3'-Tetrakis(3-hydroxytetradecanoyl)-D-glucosaminyl-1,6-beta-D-glucosamine 1,4'-bisphosphate <=> 3-Deoxy-D-manno-octulosonyl-lipid IV(A). 2,3,2'3'-Tetrakis(3-hydroxytetradecanoyl)-D-glucosaminyl-1,6-beta-D-glucosamine 1,4'-bisphosphate + CMP-3-deoxy-D-manno-octulosonate <=> 3-Deoxy-D-manno-octulosonyl-lipid IV(A) + CMP (R04658, EC 2.4.99.12). Catalysed by 3-deoxy-D-manno-octulosonic-acid transferase: Q4Q34_04480.
8. 3-Deoxy-D-manno-octulosonyl-lipid IV(A) <=> KDO2-lipid IVA. 3-Deoxy-D-manno-octulosonyl-lipid IV(A) + CMP-3-deoxy-D-manno-octulosonate <=> KDO2-lipid IVA + CMP (R05074, EC 2.4.99.13). Catalysed by 3-deoxy-D-manno-octulosonic-acid transferase: Q4Q34_04480.
9. KDO2-lipid IVA <=> Lauroyl-KDO2-lipid IV(A). Dodecanoyl-[acyl-carrier protein] + KDO2-lipid IVA <=> Lauroyl-KDO2-lipid IV(A) + Acyl-carrier protein (R05146, EC 2.3.1.241). Catalysed by Kdo2-lipid IVA lauroyltransferase/acyltransferase: Q4Q34_16410.
10. Lauroyl-KDO2-lipid IV(A) <=> KDO2-lipid A. Reaction R05075. No gene is listed for this step.

[Glycolysis (Embden-Meyerhof pathway), glucose => pyruvate (module M00001, partly present)]
1. alpha-D-Glucose <=> alpha-D-Glucose 6-phosphate. Reaction R01786 or R02189 or R09085. No gene is listed for this step.
2. alpha-D-Glucose 6-phosphate <=> D-Fructose 6-phosphate. Reaction R13199 (pgi), as in step 9 of module M00004.
3. D-Fructose 6-phosphate <=> D-Fructose 1,6-bisphosphate. ATP + D-Fructose 6-phosphate <=> ADP + D-Fructose 1,6-bisphosphate (R00756, EC 2.7.1.11). Catalysed by 6-phosphofructokinase 1: pfkA (Q4Q34_18170).
4. D-Fructose 1,6-bisphosphate <=> Glycerone phosphate + D-Glyceraldehyde 3-phosphate. Reaction R01068 (fbaA), as in step 7 of module M00003.
5. Glycerone phosphate <=> D-Glyceraldehyde 3-phosphate. Reaction R01015 (tpiA), as in step 6 of module M00003.
6. D-Glyceraldehyde 3-phosphate <=> 3-Phospho-D-glyceroyl phosphate. Reaction R01061 (Q4Q34_00050, gap), as in step 5 of module M00003.
7. 3-Phospho-D-glyceroyl phosphate <=> 3-Phospho-D-glycerate. Reaction R01512 (Q4Q34_07215), as in step 4 of module M00003.
8. 3-Phospho-D-glycerate <=> 2-Phospho-D-glycerate. Reaction R01518 (gpmI), as in step 3 of module M00003.
9. 2-Phospho-D-glycerate <=> Phosphoenolpyruvate. Reaction R00658 (eno), as in step 2 of module M00003.
10. Phosphoenolpyruvate <=> Pyruvate. ATP + Pyruvate <=> ADP + Phosphoenolpyruvate (R00200, EC 2.7.1.40). Catalysed by pyruvate kinase: pyk (Q4Q34_08235).

[Lysine biosynthesis, succinyl-DAP pathway, aspartate => lysine (module M00016, partly present)]
1. L-Aspartate <=> 4-Phospho-L-aspartate. Reaction R00480 (Q4Q34_05620, Q4Q34_08825, thrA), as in step 1 of module M00527.
2. 4-Phospho-L-aspartate <=> L-Aspartate 4-semialdehyde. Reaction R02291 (Q4Q34_04870), as in step 2 of module M00527.
3. L-Aspartate 4-semialdehyde <=> (2S,4S)-4-Hydroxy-2,3,4,5-tetrahydrodipicolinate. Reaction R10147 (dapA), as in step 3 of module M00527.
4. (2S,4S)-4-Hydroxy-2,3,4,5-tetrahydrodipicolinate <=> 2,3,4,5-Tetrahydrodipicolinate. Reaction R04198 (dapB), as in step 4 of module M00527. Alternatively: Reaction R04199 (dapB), as in step 4 of module M00527.
5. 2,3,4,5-Tetrahydrodipicolinate <=> N-Succinyl-2-L-amino-6-oxoheptanedioate. Succinyl-CoA + 2,3,4,5-Tetrahydrodipicolinate + H2O <=> CoA + N-Succinyl-2-L-amino-6-oxoheptanedioate (R04365, EC 2.3.1.117). Catalysed by 2,3,4,5-tetrahydropyridine-2,6-dicarboxylate N-succinyltransferase: Q4Q34_00365.
6. N-Succinyl-2-L-amino-6-oxoheptanedioate <=> N-Succinyl-LL-2,6-diaminoheptanedioate. N-Succinyl-LL-2,6-diaminoheptanedioate + 2-Oxoglutarate <=> N-Succinyl-2-L-amino-6-oxoheptanedioate + L-Glutamate (R04475, EC 2.6.1.17). Catalysed by acetylornithine/N-succinyldiaminopimelate aminotransferase: Q4Q34_00535, Q4Q34_10025.
7. N-Succinyl-LL-2,6-diaminoheptanedioate <=> LL-2,6-Diaminoheptanedioate. Reaction R02734. No gene is listed for this step.
8. LL-2,6-Diaminoheptanedioate <=> meso-2,6-Diaminoheptanedioate. Reaction R02735 (dapF), as in step 6 of module M00527.
9. meso-2,6-Diaminoheptanedioate <=> L-Lysine. Reaction R00451 (lysA), as in step 7 of module M00527.

[Riboflavin biosynthesis, plants and bacteria, GTP => riboflavin/FMN/FAD (module M00125, partly present)]
1. GTP <=> 2,5-Diamino-6-(5-phospho-D-ribosylamino)pyrimidin-4(3H)-one. GTP + 4 H2O <=> Formate + 2,5-Diamino-6-(5-phospho-D-ribosylamino)pyrimidin-4(3H)-one + 2 Orthophosphate (R00425, EC 3.5.4.25). Catalysed by GTP cyclohydrolase II: ribA (Q4Q34_00815); 3,4-dihydroxy 2-butanone 4-phosphate synthase / GTP cyclohydrolase II: ribB (Q4Q34_15780).
2. 2,5-Diamino-6-(5-phospho-D-ribosylamino)pyrimidin-4(3H)-one <=> 5-Amino-6-(5'-phosphoribosylamino)uracil. 2,5-Diamino-6-(5-phospho-D-ribosylamino)pyrimidin-4(3H)-one + H2O <=> 5-Amino-6-(5'-phosphoribosylamino)uracil + Ammonia (R03459, EC 3.5.4.26). Catalysed by diaminohydroxyphosphoribosylaminopyrimidine deaminase / 5-amino-6-(5-phosphoribosylamino)uracil reductase: ribD (Q4Q34_19580).
3. 5-Amino-6-(5'-phosphoribosylamino)uracil <=> 5-Amino-6-(5'-phospho-D-ribitylamino)uracil. 5-Amino-6-(5'-phospho-D-ribitylamino)uracil + NADP+ <=> 5-Amino-6-(5'-phosphoribosylamino)uracil + NADPH + H+ (R03458, EC 1.1.1.193). Catalysed by diaminohydroxyphosphoribosylaminopyrimidine deaminase / 5-amino-6-(5-phosphoribosylamino)uracil reductase: ribD.
4. 5-Amino-6-(5'-phospho-D-ribitylamino)uracil <=> 5-Amino-6-(1-D-ribitylamino)uracil. Reaction R07280. No gene is listed for this step.
5. New starting compound: D-Ribulose 5-phosphate <=> L-3,4-Dihydroxybutan-2-one 4-phosphate. D-Ribulose 5-phosphate <=> L-3,4-Dihydroxybutan-2-one 4-phosphate + Formate (R07281, EC 4.1.99.12). Catalysed by 3,4-dihydroxy 2-butanone 4-phosphate synthase / GTP cyclohydrolase II: ribB.
6. 5-Amino-6-(1-D-ribitylamino)uracil + L-3,4-Dihydroxybutan-2-one 4-phosphate <=> 6,7-Dimethyl-8-(D-ribityl)lumazine. 5-Amino-6-(1-D-ribitylamino)uracil + L-3,4-Dihydroxybutan-2-one 4-phosphate <=> 6,7-Dimethyl-8-(D-ribityl)lumazine + 2 H2O + Orthophosphate (R04457, EC 2.5.1.78). Catalysed by 6,7-dimethyl-8-ribityllumazine synthase: ribH (Q4Q34_02350).
7. 6,7-Dimethyl-8-(D-ribityl)lumazine <=> Riboflavin. 2 6,7-Dimethyl-8-(D-ribityl)lumazine <=> Riboflavin + 5-Amino-6-(1-D-ribitylamino)uracil (R00066, EC 2.5.1.9). Catalysed by riboflavin synthase: Q4Q34_07840.
8. Riboflavin <=> FMN. ATP + Riboflavin <=> ADP + FMN (R00549, EC 2.7.1.26). Catalysed by riboflavin kinase / FMN adenylyltransferase: Q4Q34_08710.
9. FMN <=> FAD. ATP + FMN <=> Diphosphate + FAD (R00161, EC 2.7.7.2). Catalysed by riboflavin kinase / FMN adenylyltransferase: Q4Q34_08710.

[Menaquinone biosynthesis, chorismate (+ polyprenyl-PP) => menaquinol (module M00116, partly present)]
1. Chorismate <=> Isochorismate (R01717, EC 5.4.4.2). Catalysed by isochorismate synthase: Q4Q34_15975.
2. Isochorismate <=> 2-Succinyl-5-enolpyruvyl-6-hydroxy-3-cyclohexene-1-carboxylate. Isochorismate + 2-Oxoglutarate <=> 2-Succinyl-5-enolpyruvyl-6-hydroxy-3-cyclohexene-1-carboxylate + CO2 (R08165, EC 2.2.1.9). Catalysed by 2-succinyl-5-enolpyruvyl-6-hydroxy-3-cyclohexene-1-carboxylate synthase: menD (Q4Q34_15985).
3. 2-Succinyl-5-enolpyruvyl-6-hydroxy-3-cyclohexene-1-carboxylate <=> (1R,6R)-6-Hydroxy-2-succinylcyclohexa-2,4-diene-1-carboxylate. Reaction R08166. No gene is listed for this step.
4. (1R,6R)-6-Hydroxy-2-succinylcyclohexa-2,4-diene-1-carboxylate <=> 2-Succinylbenzoate. 2-Succinylbenzoate + H2O <=> (1R,6R)-6-Hydroxy-2-succinylcyclohexa-2,4-diene-1-carboxylate (R04031, EC 4.2.1.113). Catalysed by o-succinylbenzoate synthase: Q4Q34_17895.
5. 2-Succinylbenzoate <=> 2-Succinylbenzoyl-CoA. ATP + 2-Succinylbenzoate + CoA <=> AMP + Diphosphate + 2-Succinylbenzoyl-CoA (R04030, EC 6.2.1.26). Catalysed by o-succinylbenzoate---CoA ligase: Q4Q34_17885.
6. 2-Succinylbenzoyl-CoA <=> 1,4-Dihydroxy-2-naphthoyl-CoA. 2-Succinylbenzoyl-CoA <=> 1,4-Dihydroxy-2-naphthoyl-CoA + H2O (R07263, EC 4.1.3.36). Catalysed by naphthoate synthase: Q4Q34_17910.
7. 1,4-Dihydroxy-2-naphthoyl-CoA <=> 1,4-Dihydroxy-2-naphthoate. 1,4-Dihydroxy-2-naphthoyl-CoA + H2O <=> 1,4-Dihydroxy-2-naphthoate + CoA (R07262, EC 3.1.2.28). Catalysed by 1,4-dihydroxy-2-naphthoyl-CoA hydrolase: Q4Q34_15970.
8. 1,4-Dihydroxy-2-naphthoate + all-trans-Polyprenyl diphosphate <=> Demethylmenaquinol. all-trans-Polyprenyl diphosphate + 1,4-Dihydroxy-2-naphthoate <=> Demethylmenaquinol + Diphosphate + CO2 (R10757, EC 2.5.1.74). Catalysed by 1,4-dihydroxy-2-naphthoate polyprenyltransferase: menA (Q4Q34_17905).
9. Demethylmenaquinol <=> Menaquinol. Demethylmenaquinol + S-Adenosyl-L-methionine <=> Menaquinol + S-Adenosyl-L-homocysteine (R09736, EC 2.1.1.163). Catalysed by demethylmenaquinone methyltransferase / 2-methoxy-6-polyprenyl-1,4-benzoquinol methylase: ubiE (Q4Q34_02860).

[Methionine biosynthesis, aspartate => homoserine => methionine (module M00017, partly present)]
1. L-Aspartate <=> 4-Phospho-L-aspartate. Reaction R00480 (Q4Q34_05620, Q4Q34_08825, thrA), as in step 1 of module M00527.
2. 4-Phospho-L-aspartate <=> L-Aspartate 4-semialdehyde. Reaction R02291 (Q4Q34_04870), as in step 2 of module M00527.
3. L-Aspartate 4-semialdehyde <=> L-Homoserine. Reaction R01773 (thrA), as in step 3 of module M00018. Alternatively: Reaction R01775 (thrA), as in step 3 of module M00018.
4. L-Homoserine <=> O-Succinyl-L-homoserine. Reaction R01777. No gene is listed for this step.
5. O-Succinyl-L-homoserine <=> L-Cystathionine. Reaction R03260. No gene is listed for this step.
6. From the product of step 3: L-Homoserine <=> O-Phospho-L-homoserine. Reaction R01771 (Q4Q34_16735), as in step 4 of module M00018.
7. O-Phospho-L-homoserine <=> L-Cystathionine. Reaction R13363. No gene is listed for this step.
8. L-Cystathionine <=> L-Homocysteine. L-Cystathionine + H2O <=> L-Homocysteine + Ammonia + Pyruvate (R01286, EC 4.4.1.13). Catalysed by cysteine-S-conjugate beta-lyase: Q4Q34_06170.
9. L-Homocysteine <=> L-Methionine. 5-Methyltetrahydrofolate + L-Homocysteine <=> Tetrahydrofolate + L-Methionine (R00946, EC 2.1.1.13). Catalysed by 5-methyltetrahydrofolate--homocysteine methyltransferase: Q4Q34_10195, metH (Q4Q34_10205). Alternatively: 5-Methyltetrahydropteroyltri-L-glutamate + L-Homocysteine <=> Tetrahydropteroyltri-L-glutamate + L-Methionine (R04405, EC 2.1.1.14). Catalysed by 5-methyltetrahydropteroyltriglutamate--homocysteine methyltransferase: metE (Q4Q34_15115).

[Pimeloyl-ACP biosynthesis, BioC-BioH pathway, malonyl-ACP => pimeloyl-ACP (module M00572, partly present)]
1. Malonyl-[acyl-carrier protein] <=> Malonyl-[acp] methyl ester. Reaction R09543. No gene is listed for this step.
2. Malonyl-[acp] methyl ester <=> 3-Ketoglutaryl-[acp] methyl ester. Malonyl-[acp] methyl ester + Malonyl-[acyl-carrier protein] <=> 3-Ketoglutaryl-[acp] methyl ester + CO2 + Acyl-carrier protein (R10115, EC 2.3.1.179, 2.3.1.41). Catalysed by 3-oxoacyl-[acyl-carrier-protein] synthase I: Q4Q34_07995, Q4Q34_08015, Q4Q34_08075; 3-oxoacyl-[acyl-carrier-protein] synthase II: fabF.
3. 3-Ketoglutaryl-[acp] methyl ester <=> 3-Hydroxyglutaryl-[acp] methyl ester. 3-Ketoglutaryl-[acp] methyl ester + NADPH + H+ <=> 3-Hydroxyglutaryl-[acp] methyl ester + NADP+ (R10116, EC 1.1.1.100). Catalysed by 3-oxoacyl-[acyl-carrier protein] reductase: Q4Q34_02575, fabG.
4. 3-Hydroxyglutaryl-[acp] methyl ester <=> Enoylglutaryl-[acp] methyl ester. 3-Hydroxyglutaryl-[acp] methyl ester <=> Enoylglutaryl-[acp] methyl ester + H2O (R10117, EC 4.2.1.59). Catalysed by 3-hydroxyacyl-[acyl-carrier-protein] dehydratase: Q4Q34_07960.
5. Enoylglutaryl-[acp] methyl ester <=> Glutaryl-[acp] methyl ester. Enoylglutaryl-[acp] methyl ester + NADPH + H+ <=> Glutaryl-[acp] methyl ester + NADP+ (R10118, EC 1.3.1.10). Catalysed by enoyl-[acyl-carrier protein] reductase I: Q4Q34_19495.
6. Glutaryl-[acp] methyl ester <=> 3-Ketopimeloyl-[acp] methyl ester. Glutaryl-[acp] methyl ester + Malonyl-[acyl-carrier protein] <=> 3-Ketopimeloyl-[acp] methyl ester + CO2 + Acyl-carrier protein (R10119, EC 2.3.1.179, 2.3.1.41). Catalysed by 3-oxoacyl-[acyl-carrier-protein] synthase I: Q4Q34_07995, Q4Q34_08015, Q4Q34_08075; 3-oxoacyl-[acyl-carrier-protein] synthase II: fabF.
7. 3-Ketopimeloyl-[acp] methyl ester <=> 3-Hydroxypimeloyl-[acp] methyl ester. 3-Ketopimeloyl-[acp] methyl ester + NADPH + H+ <=> 3-Hydroxypimeloyl-[acp] methyl ester + NADP+ (R10120, EC 1.1.1.100). Catalysed by 3-oxoacyl-[acyl-carrier protein] reductase: Q4Q34_02575, fabG.
8. 3-Hydroxypimeloyl-[acp] methyl ester <=> Enoylpimeloyl-[acp] methyl ester. 3-Hydroxypimeloyl-[acp] methyl ester <=> Enoylpimeloyl-[acp] methyl ester + H2O (R10121, EC 4.2.1.59). Catalysed by 3-hydroxyacyl-[acyl-carrier-protein] dehydratase: Q4Q34_07960.
9. Enoylpimeloyl-[acp] methyl ester <=> Pimeloyl-[acyl-carrier protein] methyl ester. Enoylpimeloyl-[acp] methyl ester + NADPH + H+ <=> Pimeloyl-[acyl-carrier protein] methyl ester + NADP+ (R10122, EC 1.3.1.10). Catalysed by enoyl-[acyl-carrier protein] reductase I: Q4Q34_19495.
10. Pimeloyl-[acyl-carrier protein] methyl ester <=> Pimeloyl-[acyl-carrier protein]. Reaction R09725. No gene is listed for this step.

[Cobalamin biosynthesis, cobyrinate a,c-diamide => cobalamin (module M00122, partly present)]
1. Cob(II)yrinate a,c diamide <=> Adenosyl cobyrinate a,c diamide. 2 ATP + 2 Cob(II)yrinate a,c diamide + [Reduced NADPH---hemoprotein reductase] <=> 2 Triphosphate + 2 Adenosyl cobyrinate a,c diamide + [Oxidized NADPH---hemoprotein reductase] (R12184, EC 2.5.1.17). Catalysed by cob(I)alamin adenosyltransferase: Q4Q34_01220.
2. Adenosyl cobyrinate a,c diamide <=> Adenosyl cobyrinate hexaamide. Reaction R05225. No gene is listed for this step.
3. Adenosyl cobyrinate hexaamide <=> Adenosyl cobinamide. Reaction R07302. No gene is listed for this step.
4. Adenosyl cobinamide <=> Adenosyl cobinamide phosphate. Adenosyl cobinamide + ATP <=> Adenosyl cobinamide phosphate + ADP (R05221, EC 2.7.1.156). Catalysed by adenosylcobinamide kinase / adenosylcobinamide-phosphate guanylyltransferase: Q4Q34_13410. Alternatively: Adenosyl cobinamide + GTP <=> Adenosyl cobinamide phosphate + GDP (R06558, EC 2.7.1.156). Catalysed by adenosylcobinamide kinase / adenosylcobinamide-phosphate guanylyltransferase: Q4Q34_13410.
5. Adenosyl cobinamide phosphate <=> Adenosine-GDP-cobinamide. Adenosyl cobinamide phosphate + GTP <=> Adenosine-GDP-cobinamide + Diphosphate (R05222, EC 2.7.7.62). Catalysed by adenosylcobinamide kinase / adenosylcobinamide-phosphate guanylyltransferase: Q4Q34_13410.
6. New starting compound: Dimethylbenzimidazole <=> N1-(5-Phospho-alpha-D-ribosyl)-5,6-dimethylbenzimidazole. Nicotinate D-ribonucleotide + Dimethylbenzimidazole <=> Nicotinate + N1-(5-Phospho-alpha-D-ribosyl)-5,6-dimethylbenzimidazole + H+ (R04148, EC 2.4.2.21). Catalysed by nicotinate-nucleotide--dimethylbenzimidazole phosphoribosyltransferase: cobT (Q4Q34_13405).
7. N1-(5-Phospho-alpha-D-ribosyl)-5,6-dimethylbenzimidazole <=> alpha-Ribazole. N1-(5-Phospho-alpha-D-ribosyl)-5,6-dimethylbenzimidazole + H2O <=> alpha-Ribazole + Orthophosphate (R04594, EC 3.1.3.73). Catalysed by alpha-ribazole phosphatase: cobC (Q4Q34_13395).
8. Adenosine-GDP-cobinamide + alpha-Ribazole <=> Cobamide coenzyme. Cobamide coenzyme + GMP <=> Adenosine-GDP-cobinamide + alpha-Ribazole (R05223, EC 2.7.8.26). Catalysed by adenosylcobinamide-GDP ribazoletransferase: Q4Q34_13400.

[Siroheme biosynthesis, glutamyl-tRNA => siroheme (module M00846, partly present)]
1. L-Glutamyl-tRNA(Glu) <=> (S)-4-Amino-5-oxopentanoate. Reaction R04109 (hemA), as in step 2 of module M00121.
2. (S)-4-Amino-5-oxopentanoate <=> 5-Aminolevulinate. Reaction R02272 (hemL), as in step 3 of module M00121.
3. 5-Aminolevulinate <=> Porphobilinogen. Reaction R00036 (hemB), as in step 4 of module M00121.
4. Porphobilinogen <=> Hydroxymethylbilane. Reaction R00084 (hemC), as in step 5 of module M00121.
5. Hydroxymethylbilane <=> Uroporphyrinogen III. Reaction R03165 (Q4Q34_05220), as in step 6 of module M00121.
6. Uroporphyrinogen III <=> Precorrin 2. 2 S-Adenosyl-L-methionine + Uroporphyrinogen III <=> 2 S-Adenosyl-L-homocysteine + Precorrin 2 (R03194, EC 2.1.1.107). Catalysed by uroporphyrin-III C-methyltransferase: cobA (Q4Q34_10170).
7. Precorrin 2 <=> Sirohydrochlorin. Precorrin 2 + NAD+ <=> Sirohydrochlorin + NADH + H+ (R03947, EC 1.3.1.76). Catalysed by precorrin-2 dehydrogenase: Q4Q34_10175.
8. Sirohydrochlorin <=> Siroheme. Reaction R02864. No gene is listed for this step.

[NAD biosynthesis, tryptophan => quinolinate => NAD (module M00912, partly present)]
1. L-Tryptophan <=> L-Formylkynurenine. L-Tryptophan + Oxygen <=> L-Formylkynurenine (R00678, EC 1.13.11.11). Catalysed by tryptophan 2,3-dioxygenase: Q4Q34_05900.
2. L-Formylkynurenine <=> L-Kynurenine. Reaction R01959. No gene is listed for this step.
